A KEGG organism pathway
Organism: Nitratidesulfovibrio vulgaris Hildenborough (Prokaryotes > Bacteria > Thermodesulfobacteriota > Nitratidesulfovibrio)
Derived from the reference map by orthology, which does not show that the pathway is active here.

## Reactions
Malonyl-CoA + Acyl-carrier protein => Malonyl-[acyl-carrier protein]. Malonyl-CoA + Acyl-carrier protein <=> CoA + Malonyl-[acyl-carrier protein] (R01626, EC 2.3.1.39). Catalysed by [acyl-carrier-protein] S-malonyltransferase: fabD (DVU_1249).
Apo-[acyl-carrier protein] => Acyl-carrier protein. CoA + Apo-[acyl-carrier protein] <=> Adenosine 3',5'-bisphosphate + Acyl-carrier protein (R01625, EC 2.7.8.7). Catalysed by holo-[acyl-carrier protein] synthase: acpS (DVU_1909).

## Other genes on the map
acpP (DVU_1205): acyl carrier protein [K02078]
DVU_2562: acyl carrier protein, putative [K02078]

Name of this pathway: Mycolic acid biosynthesis - Nitratidesulfovibrio vulgaris Hildenborough
KEGG pathway dvu00074
Class: Metabolism > Lipid metabolism

Mycolic acids are alpha-alkyl, beta-hydroxy long-chain fatty acids, which are essential components of the cell walls of mycobacteria and related bacteria such as Nocardia and Rhodococcus. The structures of mycolic acids are composed of a meromycolic chain and an alpha-branch. Functional groups and carbon chain lengths vary depending on the genus, species and strain levels of bacteria. Corynebacteria also synthesize mycolic acids, called corynomycolic acids, which are shorter and less modified than mycobacterial mycolic acids. In mycobacteria, the biosynthetic pathway starts with de novo synthesis and elongation of fatty acids by FAS I and FAS II, respectively. FAS II products undergo further elongation, desaturation and modification to produce meromycolic acids, while carboxylation of very-long-chain acyl-CoA further elongated by FAS I yields carboxyacyl-CoA (alpha-branch). Mycolic beta-ketoester formed by condensation of the activated meromycolic chain and the carboxylated acyl chain, upon reduction, leads to the mature mycolate, TMM (trehalose monomycolate). Mycolyltransferase (Ag85) then catalyzes the transfer of a mycolate from TMM to the cell wall arabinogalactan and to other TMMs to form mAGP and TDM (trehalose dimycolate), respectively.
